Histidine metabolism in Campylobacter jejuni jejuni ICDCCJ07004
Subsystem of AGORA 1.03 Campylobacter jejuni jejuni ICDCCJ07004, a genome-scale metabolic model of Campylobacter jejuni jejuni ICDCCJ07004. It holds 12 reactions and 9 genes.

- ATP + 5-Phospho-alpha-D-ribose 1-diphosphate -> Diphosphate + 1-(5-Phosphoribosyl)-ATP in the cytosol. ATP phosphoribosyltransferase (EC 2.4.2.17), encoded by 6666666.58937.peg.1772.
- Water + 1-(5-Phosphoribosyl)-ATP -> proton + Diphosphate + 1-(5-Phosphoribosyl)-AMP in the cytosol. phosphoribosyl-ATP pyrophosphatase (EC 3.6.1.31), encoded by 6666666.58937.peg.1779 and 6666666.58937.peg.1779.
- Water + 1-(5-Phosphoribosyl)-AMP -> 1-(5-Phosphoribosyl)-5-[(5-phosphoribosylamino)methylideneamino]imidazole-4-carboxamide in the cytosol. phosphoribosyl-AMP cyclohydrolase (EC 3.5.4.19), encoded by 6666666.58937.peg.1779 and 6666666.58937.peg.1779.
- 1-(5-Phosphoribosyl)-5-[(5-phosphoribosylamino)methylideneamino]imidazole-4-carboxamide <-> 5-[(5-phospho-1-deoxyribulos-1-ylamino)methylideneamino]-1-(5-phosphoribosyl)imidazole-4-carboxamide in the cytosol. 1-(5-phosphoribosyl)-5-[(5-phosphoribosylamino)methylideneamino)imidazole-4-carboxamide isomerase (EC 5.3.1.16), encoded by 6666666.58937.peg.1776.
- L-glutamine + 5-[(5-phospho-1-deoxyribulos-1-ylamino)methylideneamino]-1-(5-phosphoribosyl)imidazole-4-carboxamide -> 5-Amino-1-(5-Phospho-D-ribosyl)imidazole-4-carboxamide + D-erythro-1-(Imidazol-4-yl)glycerol 3-phosphate + L-glutamate(1-) + proton in the cytosol. Imidazole-glycerol-3-phosphate synthase (EC 2.4.2.-, 4.1.3.-, 4.3.2.), encoded by 6666666.58937.peg.1481 or 6666666.58937.peg.1775.
- D-erythro-1-(Imidazol-4-yl)glycerol 3-phosphate -> Water + 3-(Imidazol-4-yl)-2-oxopropyl phosphate in the cytosol. imidazoleglycerol-phosphate dehydratase (EC 4.2.1.19), encoded by 6666666.58937.peg.1774.
- 2-Oxoglutarate + L-Histidinol phosphate <-> L-glutamate(1-) + 3-(Imidazol-4-yl)-2-oxopropyl phosphate in the cytosol. Histidinol-phosphate aminotransferase (EC 2.6.1.9), encoded by 6666666.58937.peg.370.
- Water + L-Histidinol phosphate -> L-Histidinol + hydrogenphosphate in the cytosol. histidinol-phosphatase (EC 3.1.3.15), encoded by 6666666.58937.peg.1774.
- Water + L-Histidinol + 2 Nicotinamide adenine dinucleotide -> 3 proton + L-histidine + 2 Nicotinamide adenine dinucleotide - reduced in the cytosol. histidinol dehydrogenase (EC 1.1.1.23), encoded by 6666666.58937.peg.1773.
- L-Histidinol + Nicotinamide adenine dinucleotide <-> proton + L-Histidinal + Nicotinamide adenine dinucleotide - reduced in the cytosol. L-histidinol:NAD+ oxidoreductase, encoded by 6666666.58937.peg.1773.
- Water + L-Histidinal + Nicotinamide adenine dinucleotide -> 2 proton + L-histidine + Nicotinamide adenine dinucleotide - reduced in the cytosol. L-histidinal:NAD+ oxidoreductase, encoded by 6666666.58937.peg.1773.
- Water + Indole-3-acetamide -> indole-3-acetate + Ammonium in the cytosol. iad[c] amidohydrolase, encoded by 6666666.58937.peg.1079.